Glycerophospholipid metabolism in Gardnerella vaginalis 409-05
Subsystem of 553190.4 (emmamglass/PATHGENN), a genome-scale metabolic model of Gardnerella vaginalis 409-05. It holds 5 reactions and 5 genes.
The model file names no subsystems; reactions are grouped by the subsystem or pathway that their identifiers have in BiGG, VMH, KEGG or MetaCyc, so a group may be only a fragment of its pathway.
Identifiers like gva:HMPREF0424_0805 are KEGG genes, often of other species, which seem to stand in for this genome's matching genes.

1. CTP:phosphatidate cytidyltransferase (rxn06043_c), EC 2.7.7.41
   CTP + 1,2-diacyl-sn-glycerol 3-phosphate <=> CDP-diacylglycerol + PPi  (cytosol)
   Genes: gva:HMPREF0424_0805

2. CDPdiacylglycerol:sn-glycerol-3-phosphate 3-phosphatidyltransferase (rxn06045_c), EC 2.7.8.5
   Glycerol-3-phosphate + CDP-diacylglycerol <=> CMP + Phosphatidylglycerophosphate + H+  (cytosol)
   Genes: gva:HMPREF0424_0840 or gva:HMPREF0424_1023

3. Cdp-Diacylglycerol:Phosphatidylglycerol 3-Phosphatidyltransferase (rxn06081_c), EC 2.7.8.-
   Phosphatidylglycerol + CDP-diacylglycerol <=> Cardiolipin + CMP + H+  (cytosol)
   Genes: gva:HMPREF0424_0802

4. 1.1.1.8-RXN (rxn37873_c), EC 1.1.1.94
   NAD + Glycerol-3-phosphate <=> NADH + H+ + Glycerone-phosphate  (cytosol)
   Genes: gva:HMPREF0424_1234

5. Glycerol-3-Phosphate Dehydrogenase (Nad(P)+)-(Nadp) (rxn31786_c), EC 1.1.1.94
   NADP + Glycerol-3-phosphate <=> NADPH + H+ + Glycerone-phosphate  (cytosol)
   Genes: gva:HMPREF0424_1234

Genes: gva:HMPREF0424_0805, gva:HMPREF0424_0840, gva:HMPREF0424_1023, gva:HMPREF0424_1234, gva:HMPREF0424_0802